# O-Antigen nucleotide sugar biosynthesis - Geobacter sp. FeAm09
KEGG pathway gef00541
Organism: Geobacter sp. FeAm09 (Prokaryotes > Bacteria > Thermodesulfobacteriota > Geobacter)
Projected from a reference pathway through KEGG orthologs, so not all of it need apply to this organism.
Class: Metabolism > Glycan biosynthesis and metabolism

The O-antigen is a repetitive glycan polymer with a repeat unit of two to six sugar residues, and comprises the outermost and immunogenic domain of the lipopolysaccharide (map00540). Most of the sugar residues are derived from nucleotide sugars and the genes for their biosynthesis seem to be well conserved among Gram-negative bacterial species. They include UDP-sugars synthesized from Glc-1P via UDP-Glc or from GlcNAc-1P via UDP-GlcNAc, GDP-sugars synthesized from Fru-6P via GDP-Man, and dTDP-sugars and CDP-sugars synthesized from Glc-1P via dTDP-Glc and CDP-Glc, respectively. CMP-sugars are also synthesized from UDP-GlcNAc. The O-antigen nucleotide sugar biosynthesis genes often form gene clusters with glycosyltransferase genes and other processing genes such as for translocation and polymerization.

## CMP-KDO biosynthesis, ribulose-5P => CMP-KDO (module M00063, complete in this genome)
(1) D-Ribulose 5-phosphate <=> D-Arabinose 5-phosphate. D-Arabinose 5-phosphate <=> D-Ribulose 5-phosphate (R01530, EC 5.3.1.13). Catalysed by arabinose-5-phosphate isomerase: FO488_08065.
(2) D-Arabinose 5-phosphate => 3-Deoxy-D-manno-octulosonate 8-phosphate. 3-Deoxy-D-manno-octulosonate 8-phosphate + Orthophosphate <=> Phosphoenolpyruvate + D-Arabinose 5-phosphate + H2O (R03254, EC 2.5.1.55). Catalysed by 2-dehydro-3-deoxyphosphooctonate aldolase (KDO 8-P synthase): FO488_07305.
(3) 3-Deoxy-D-manno-octulosonate 8-phosphate => 3-Deoxy-D-manno-octulosonate. 3-Deoxy-D-manno-octulosonate 8-phosphate + H2O <=> 3-Deoxy-D-manno-octulosonate + Orthophosphate (R03350, EC 3.1.3.45). Catalysed by 3-deoxy-D-manno-octulosonate 8-phosphate phosphatase (KDO 8-P phosphatase): FO488_08070.
(4) 3-Deoxy-D-manno-octulosonate => CMP-3-deoxy-D-manno-octulosonate. CTP + 3-Deoxy-D-manno-octulosonate <=> Diphosphate + CMP-3-deoxy-D-manno-octulosonate (R03351, EC 2.7.7.38). Catalysed by 3-deoxy-manno-octulosonate cytidylyltransferase (CMP-KDO synthetase): kdsB (FO488_07315).

## dTDP-L-Rha biosynthesis, Glc-1P => dTDP-L-Rha (module M00793, complete in this genome)
(1) D-Glucose 1-phosphate => dTDP-glucose. dTTP + D-Glucose 1-phosphate <=> Diphosphate + dTDP-glucose (R02328, EC 2.7.7.24). Catalysed by glucose-1-phosphate thymidylyltransferase: rfbA (FO488_08010).
(2) dTDP-glucose => dTDP-4-oxo-6-deoxy-D-glucose. dTDP-glucose <=> dTDP-4-oxo-6-deoxy-D-glucose + H2O (R06513, EC 4.2.1.46). Catalysed by dTDP-glucose 4,6-dehydratase: rfbB (FO488_08310).
(3) dTDP-4-oxo-6-deoxy-D-glucose <=> dTDP-4-dehydro-beta-L-rhamnose (R06514, EC 5.1.3.13). Catalysed by dTDP-4-dehydrorhamnose 3,5-epimerase: FO488_00545, rfbC (FO488_08235).
(4) dTDP-4-dehydro-beta-L-rhamnose => dTDP-L-rhamnose. dTDP-L-rhamnose + NADP+ <=> dTDP-4-dehydro-beta-L-rhamnose + NADPH + H+ (R02777, EC 1.1.1.133). Catalysed by dTDP-4-dehydrorhamnose reductase: rfbD (FO488_08315), FO488_17450.

## CDP-Tyv biosynthesis, Glc-1P => CDP-Par => CDP-Tyv (module M01029, partly present)
(1) D-Glucose 1-phosphate <=> CDP-glucose. CTP + D-Glucose 1-phosphate <=> Diphosphate + CDP-glucose (R00956, EC 2.7.7.33). Catalysed by glucose-1-phosphate cytidylyltransferase: rfbF (FO488_01070).
(2) CDP-glucose => CDP-4-dehydro-6-deoxy-D-glucose. CDP-glucose <=> CDP-4-dehydro-6-deoxy-D-glucose + H2O (R02426, EC 4.2.1.45). Catalysed by CDP-glucose 4,6-dehydratase: rfbG (FO488_01065).
(3) CDP-4-dehydro-6-deoxy-D-glucose => CDP-4-dehydro-3,6-dideoxy-D-glucose. CDP-4-dehydro-3,6-dideoxy-D-glucose + NAD+ + H2O <=> CDP-4-dehydro-6-deoxy-D-glucose + NADH + H+ (R03391, EC 1.17.1.1). Catalysed by CDP-4-dehydro-6-deoxyglucose reductase, E1: rfbH (FO488_01060). Alternatively: CDP-4-dehydro-3,6-dideoxy-D-glucose + NADP+ + H2O <=> CDP-4-dehydro-6-deoxy-D-glucose + NADPH + H+ (R03392, EC 1.17.1.1). Catalysed by CDP-4-dehydro-6-deoxyglucose reductase, E1: rfbH.
(4) CDP-4-dehydro-3,6-dideoxy-D-glucose => CDP-3,6-dideoxy-D-glucose. CDP-3,6-dideoxy-D-glucose + NADP+ <=> CDP-4-dehydro-3,6-dideoxy-D-glucose + NADPH + H+ (R04265, EC 1.1.1.342). Catalysed by CDP-paratose synthetase: FO488_01055.
(5) CDP-3,6-dideoxy-D-glucose <=> CDP-3,6-dideoxy-D-mannose (R04266, EC 5.1.3.10). Catalysed by CDP-paratose 2-epimerase: FO488_01050.

## Und-P-alpha-L-Ara4N biosynthesis, UDP-Glc => UDP-L-Ara4FN => Und-P-alpha-L-Ara4N (module M00761, partly present)
(1) UDP-glucose => UDP-glucuronate. UDP-glucose + H2O + 2 NAD+ <=> UDP-glucuronate + 2 NADH + 2 H+ (R00286, EC 1.1.1.22). Catalysed by UDPglucose 6-dehydrogenase: FO488_05810.
(2) UDP-glucuronate => UDP-L-Ara4O. Reaction R07658. No gene is listed for this step.
(3) UDP-L-Ara4O => UDP-L-Ara4N. Reaction R07659. No gene is listed for this step.
(4) UDP-L-Ara4N => UDP-L-Ara4FN. Reaction R07660. No gene is listed for this step.
(5) UDP-L-Ara4FN => Undecaprenyl phosphate alpha-L-Ara4FN. UDP-L-Ara4FN + di-trans,poly-cis-Undecaprenyl phosphate <=> Undecaprenyl phosphate alpha-L-Ara4FN + UDP (R07661, EC 2.4.2.53). Catalysed by undecaprenyl-phosphate 4-deoxy-4-formamido-L-arabinose transferase: FO488_18250.
(6) Undecaprenyl phosphate alpha-L-Ara4FN => Undecaprenyl phosphate alpha-L-Ara4N. Undecaprenyl phosphate alpha-L-Ara4FN + H2O <=> Undecaprenyl phosphate alpha-L-Ara4N + Formate (R07662, EC 3.5.1.-). Catalysed by undecaprenyl phosphate-alpha-L-ara4FN deformylase: FO488_16090.

## GDP-DDmanHep biosynthesis, sedoheptulose-7P => GDP-DDmanHep (module M01028, partly present)
(1) Sedoheptulose 7-phosphate <=> D-glycero-alpha-D-manno-Heptose 7-phosphate (R09769, EC 5.3.1.28). Catalysed by D-sedoheptulose 7-phosphate isomerase: gmhA (FO488_02165).
(2) D-glycero-alpha-D-manno-Heptose 7-phosphate => D-glycero-alpha-D-manno-Heptose 1,7-bisphosphate. Reaction R09770. No gene is listed for this step.
(3) D-glycero-alpha-D-manno-Heptose 1,7-bisphosphate => D-glycero-alpha-D-manno-Heptose 1-phosphate. D-glycero-alpha-D-manno-Heptose 1,7-bisphosphate + H2O <=> D-glycero-alpha-D-manno-Heptose 1-phosphate + Orthophosphate (R09771, EC 3.1.3.83). Catalysed by D-glycero-D-manno-heptose 1,7-bisphosphate phosphatase: gmhB (FO488_08005).
(4) D-glycero-alpha-D-manno-Heptose 1-phosphate => GDP-D-glycero-alpha-D-manno-heptose. Reaction R09772. No gene is listed for this step.

## UDP-GalNAcA biosynthesis, UDP-GlcNAc => UDP-GalNAcA (module M01036, partly present)
(1) UDP-N-acetyl-alpha-D-glucosamine => UDP-N-acetyl-2-amino-2-deoxy-D-glucuronate. UDP-N-acetyl-alpha-D-glucosamine + 2 NAD+ + H2O <=> UDP-N-acetyl-2-amino-2-deoxy-D-glucuronate + 2 NADH + 2 H+ (R00421, EC 1.1.1.136). Catalysed by UDP-N-acetyl-D-glucosamine/UDP-N-acetyl-D-galactosamine dehydrogenase: FO488_11110.
(2) UDP-N-acetyl-2-amino-2-deoxy-D-glucuronate <=> UDP-N-acetyl-D-galactosaminuronic acid. Reaction R08706. No gene is listed for this step.
(3) From the substrate of step 1: UDP-N-acetyl-alpha-D-glucosamine => UDP-N-acetyl-D-galactosamine. Reaction R00418. No gene is listed for this step.
(4) UDP-N-acetyl-D-galactosamine => UDP-N-acetyl-D-galactosaminuronic acid. UDP-N-acetyl-D-galactosamine + 2 NAD+ + H2O <=> UDP-N-acetyl-D-galactosaminuronic acid + 2 NADH + 2 H+ (R06894, EC 1.1.1.-). Catalysed by UDP-N-acetyl-D-glucosamine/UDP-N-acetyl-D-galactosamine dehydrogenase: FO488_11110.

## Further reactions
- Sedoheptulose 7-phosphate <=> D-glycero-beta-D-manno-Heptose 7-phosphate (R05645, EC 5.3.1.28). Catalysed by D-sedoheptulose 7-phosphate isomerase: gmhA.
- D-glycero-beta-D-manno-Heptose 1,7-bisphosphate => D-glycero-beta-D-manno-Heptose 1-phosphate. D-glycero-beta-D-manno-Heptose 1,7-bisphosphate + H2O <=> D-glycero-beta-D-manno-Heptose 1-phosphate + Orthophosphate (R05647, EC 3.1.3.82). Catalysed by D-glycero-D-manno-heptose 1,7-bisphosphate phosphatase: gmhB.
- GDP-mannose => GDP-4-dehydro-6-deoxy-D-mannose. GDP-mannose <=> GDP-4-dehydro-6-deoxy-D-mannose + H2O (R00888, EC 4.2.1.47). Catalysed by GDPmannose 4,6-dehydratase: gmd (FO488_01080), FO488_13845.
- UDP-N-acetyl-alpha-D-glucosamine <=> UDP-N-acetyl-D-mannosamine (R00420, EC 5.1.3.14). Catalysed by UDP-N-acetylglucosamine 2-epimerase (non-hydrolysing): FO488_03055, FO488_17445.
- D-Mannose 1-phosphate <=> GDP-mannose. GTP + D-Mannose 1-phosphate <=> Diphosphate + GDP-mannose (R00885, EC 2.7.7.13). Catalysed by mannose-1-phosphate guanylyltransferase: FO488_08330; mannose-1-phosphate guanylyltransferase / phosphomannomutase: FO488_00880.
- D-Glucose 1-phosphate <=> UDP-glucose. UTP + D-Glucose 1-phosphate <=> Diphosphate + UDP-glucose (R00289, EC 2.7.7.9). Catalysed by UTP--glucose-1-phosphate uridylyltransferase: galU (FO488_18530).
- N-Acetyl-alpha-D-glucosamine 1-phosphate => UDP-N-acetyl-alpha-D-glucosamine. UTP + N-Acetyl-alpha-D-glucosamine 1-phosphate <=> Diphosphate + UDP-N-acetyl-alpha-D-glucosamine (R00416, EC 2.7.7.23). Catalysed by bifunctional UDP-N-acetylglucosamine pyrophosphorylase / glucosamine-1-phosphate N-acetyltransferase: glmU (FO488_02375).

## Compounds on the reference map, across all species
UDP-glucose; UDP-N-acetyl-alpha-D-glucosamine; UDP-alpha-D-galactose; D-Fructose 6-phosphate; GDP-mannose; D-Glucose 1-phosphate; CMP-N-acetylneuraminate; UDP-glucuronate; UDP-N-acetyl-D-galactosamine; N-Acetylneuraminate; D-Mannose 6-phosphate; GDP-L-fucose; CDP-glucose; UDP-D-galacturonate; D-Mannose 1-phosphate; N-Acetyl-D-mannosamine; dTDP-4-dehydro-beta-L-rhamnose; dTDP-glucose; UDP-N-acetyl-D-mannosamine; CDP-4-dehydro-6-deoxy-D-glucose; GDP-4-dehydro-6-deoxy-D-mannose; CDP-abequose; UDP-L-iduronate; GDP-6-deoxy-D-talose; GDP-6-deoxy-D-mannose; dTDP-6-deoxy-beta-L-talose; dTDP-L-rhamnose; CDP-3,6-dideoxy-D-glucose; CDP-3,6-dideoxy-D-mannose; UDP-alpha-D-galactofuranose; dTDP-4-amino-4,6-dideoxy-D-glucose; CDP-4-dehydro-3,6-dideoxy-D-glucose; dTDP-4-amino-4,6-dideoxy-D-galactose; N-Acetyl-alpha-D-glucosamine 1-phosphate; UDP-N-acetyl-2-amino-2-deoxy-D-glucuronate; UDP-2-acetamido-4-dehydro-2,6-dideoxyglucose; UDP-2-acetamido-4-amino-2,4,6-trideoxy-alpha-D-glucose; dTDP-4-acetamido-4,6-dideoxy-D-glucose; UDP-N-acetyl-D-mannosaminouronate; dTDP-D-fucose; dTDP-4-oxo-6-deoxy-D-glucose; dTDP-3-oxo-6-deoxy-D-glucose; dTDP-3-amino-3,6-dideoxy-D-glucose; UDP-N-acetyl-D-galactosaminuronic acid; CDP-4-dehydro-3,6-dideoxy-D-glucose epimer; CDP-ascarylose; UDP-2,3-diacetamido-2,3-dideoxy-alpha-D-glucuronate; UDP-2,3-diacetamido-2,3-dideoxy-alpha-D-mannuronate; UDP-2-acetamido-2,6-dideoxy-beta-L-arabino-hexos-4-ulose; dTDP-3-amino-3,6-dideoxy-alpha-D-galactopyranose; dTDP-3-dehydro-6-deoxy-alpha-D-galactopyranose; UDP-4-amino-4,6-dideoxy-N-acetyl-beta-L-altrosamine; UDP-2,4-bis(acetamido)-2,4,6-trideoxy-beta-L-altropyranose; 2,4-Bis(acetamido)-2,4,6-trideoxy-beta-L-altropyranose; Pseudaminic acid; CMP-pseudaminic acid; dTDP-3-acetamido-3,6-dideoxy-alpha-D-galactopyranose; UDP-2-acetamido-3-amino-2,3-dideoxy-alpha-D-glucuronate; UDP-2-acetamido-2-deoxy-alpha-D-ribo-hex-3-uluronate; dTDP-4-acetamido-4,6-dideoxy-alpha-D-galactose; GDP-4-dehydro-3,6-dideoxy-alpha-D-mannose; GDP-beta-L-colitose; GDP-4-amino-4,6-dideoxy-alpha-D-mannose; GDP-4-acetamido-4,6-dideoxy-alpha-D-mannose; dTDP-alpha-D-fucofuranose; UDP-2-acetamido-2,6-dideoxy-beta-L-talose; UDP-2-acetamido-2,6-dideoxy-beta-L-lyxo-4-hexulose; UDP-N-acetyl-beta-L-fucosamine; UDP-2-acetamido-2-deoxy-alpha-D-galacturonamide; UDP-2,3-dideoxy-2-acetamido-3-acetamidino-alpha-D-mannuronic acid; UDP-2-acetamido-4-(D-alanylamino)-2,4,6-trideoxy-alpha-D-glucopyranose; UDP-2-acetamido-4-(D-alanylamino)-2,4,6-trideoxy-alpha-D-mannopyranose; 2-Acetamido-4-(D-alanylamino)-2,4,6-trideoxy-D-mannopyranose; 5-N-Acetyl-7-N-(D-alanyl)-legionaminic acid; CMP-5-N-acetyl-7-N-(D-alanyl)-legionaminic acid; UDP-2,4-diacetamido-2,4,6-trideoxy-beta-L-idose; UDP-2,4-diacetamido-2,4,6-trideoxy-beta-L-gulose; 2,4-Diacetamido-2,4,6-trideoxy-beta-L-gulose; 5,7-Diacetamido-3,5,7,9-tetradeoxy-L-glycero-D-galacto-non-2-ulosonic acid; CMP-5,7-diacetamido-3,5,7,9-tetradeoxy-L-glycero-D-galacto-non-2-ulosonic acid; dTDP-3-acetamido-3,6-dideoxy-alpha-D-glucose; UDP-2-acetamido-2,6-dideoxy-beta-L-mannose; UDP-2-acetamido-2,6-dideoxy-beta-L-glucose; UDP-2-acetamido-2,6-dideoxy-alpha-D-galactose; UDP-2-acetamido-2,6-dideoxy-alpha-D-glucose; UDP-2,6-dideoxy-2-acetamidino-beta-L-galactose; UDP-4-amino-4,6-dideoxy-N-acetyl-beta-L-idosamine; GDP-N-formyl-alpha-D-perosamine; UDP-2-acetamido-4-amino-2,4,6-trideoxy-D-galactose; UDP-2-acetamido-2-deoxy-L-altruronic acid

## Modules complete in this genome
- CMP-KDO biosynthesis, ribulose-5P => CMP-KDO (M00063)
- dTDP-L-Rha biosynthesis, Glc-1P => dTDP-L-Rha (M00793)

## Related pathways
- Amino sugar and nucleotide sugar metabolism
